Valine, leucine, and isoleucine metabolism in an organism or community that the file does not name
Subsystem of E. coli iJR904 (bioasp/meneco-pp), a genome-scale metabolic model of an organism or community that the file does not name. It holds 11 reactions.
The model file names no subsystems; reactions are grouped by the subsystem or pathway that their identifiers have in BiGG, VMH, KEGG or MetaCyc, so a group may be only a fragment of its pathway.

- H+ + 2 Pyruvate => CO2 + (S)-2-Acetolactate in the cytosol. Acetolactate synthase (EC 2.2.1.6), no gene assigned.
- (R)-2,3-Dihydroxy-3-methylbutanoate + NADP+ <=> H+ + NADPH + (S)-2-Acetolactate in the cytosol. Ketol-acid reductoisomerase (2,3-dihydroxy-3-methylbutanoate) (EC 1.1.1.383, 1.1.1.86), no gene assigned.
- 3-Carboxy-4-methyl-2-oxopentanoate + H+ => CO2 + 4-Methyl-2-oxopentanoate in the cytosol. 2-Oxo-4-methyl-3-carboxypentanoate decarboxylation (EC 1.1.1.85), no gene assigned.
- 4-Methyl-2-oxopentanoate + glu-L => leu-L + 2-Oxoglutarate in the cytosol. Leucine transaminase (irreversible) (EC 2.6.1.42, 2.6.1.6, 2.6.1.67), no gene assigned.
- 2-Oxoglutarate + ile-L <=> glu-L + (S)-3-Methyl-2-oxopentanoate in the cytosol. Isoleucine transaminase (EC 2.6.1.42), no gene assigned.
- 2-Oxoglutarate + val-L <=> glu-L + 3-Methyl-2-oxobutanoate in the cytosol. Valine transaminase (EC 2.6.1.42, 2.6.1.6), no gene assigned.
- 3-Methyl-2-oxobutanoate + Acetyl-CoA + H2O => H+ + 3-Carboxy-3-hydroxy-4-methylpentanoate + CoA in the cytosol. 2-isopropylmalate synthase (EC 2.3.3.13), no gene assigned.
- thr-L => Ammonium + 2-Oxobutanoate in the cytosol. L-threonine deaminase (EC 4.3.1.19), no gene assigned.
- 2-Oxobutanoate + H+ + Pyruvate => CO2 + (S)-2-Aceto-2-hydroxybutanoate in the cytosol. 2-aceto-2-hydroxybutanoate synthase (EC 2.2.1.6), no gene assigned.
- (S)-2-Aceto-2-hydroxybutanoate + H+ + NADPH <=> NADP+ + (R)-2,3-Dihydroxy-3-methylpentanoate in the cytosol. Ketol-acid reductoisomerase (2-Acetolactate) (EC 1.1.1.86), no gene assigned.
- (R)-2,3-Dihydroxy-3-methylpentanoate => H2O + (S)-3-Methyl-2-oxopentanoate in the cytosol. Dihydroxy-acid dehydratase (2,3-dihydroxy-3-methylpentanoate) (EC 4.2.1.9), no gene assigned.